One subsystem of PJ (cumbof/muODE), a genome-scale metabolic model of an organism or community that the file does not name: 32 reactions and 8 genes.

1. ATP phosphohydrolase (protein-secreting), EC 7.1.2.2
   H2O + ATP => Phosphate + H+ + ADP  (cytosol)
   Genes: CP102285_1_3517 or CP102285_1_956 or CP102285_1_990

2. NAD+ phosphohydrolase, EC 3.6.1.23, 3.6.1.9
   H2O + NAD => 2 H+ + AMP + Nicotinamide ribonucleotide  (cytosol)
   Genes: CP102285_1_2377 or CP102285_1_3039 or CP102285_1_601

3. ATP:2'-deoxy-5-hydroxymethylcytidine-5'-diphosphate phosphotransferase, EC 2.7.4.6
   ATP + 2'-Deoxy-5-hydroxymethylcytidine-5'-diphosphate <=> ADP + 2'-Deoxy-5-hydroxymethylcytidine-5'-triphosphate  (cytosol)
   Genes: CP102285_1_1927

4. ATP:UDP phosphotransferase, EC 2.7.4.6
   ATP + UDP <=> ADP + UTP  (cytosol)
   Genes: CP102285_1_1927

5. Uridine triphosphate pyrophosphohydrolase, EC 3.6.1.23, 3.6.1.9
   H2O + UTP => PPi + 2 H+ + UMP  (cytosol)
   Genes: CP102285_1_2377 or CP102285_1_3039 or CP102285_1_601

6. FAD nucleotidohydrolase, EC 3.6.1.23, 3.6.1.9
   H2O + FAD => 2 H+ + AMP + FMN  (cytosol)
   Genes: CP102285_1_2377 or CP102285_1_3039 or CP102285_1_601

7. TMDSf, EC 2.1.1.45
   5-10-Methylenetetrahydrofolate + dUMP + FMNH2 <=> H+ + FMN + Tetrahydrofolate + dTMP  (cytosol)
   Genes: CP102285_1_3817

8. UDP-glucose glucophosphohydrolase, EC 3.6.1.23, 3.6.1.9
   H2O + UDP-glucose => 2 H+ + UMP + Glucose-1-phosphate  (cytosol)
   Genes: CP102285_1_2377 or CP102285_1_3039 or CP102285_1_601

9. ATP:GDP phosphotransferase, EC 2.7.4.6
   ATP + GDP <=> ADP + GTP  (cytosol)
   Genes: CP102285_1_1927

10. ATP:nucleoside-diphosphate phosphotransferase, EC 2.7.4.6
   ATP + NDP <=> ADP + NTP  (cytosol)
   Genes: CP102285_1_1927

11. GTP diphosphohydrolase (diphosphate-forming), EC 3.6.1.23, 3.6.1.9
   H2O + GTP => PPi + 2 H+ + GMP  (cytosol)
   Genes: CP102285_1_2377 or CP102285_1_3039 or CP102285_1_601

12. 3'-phosphoadenylyl-sulfate sulfohydrolase, EC 3.6.1.23, 3.6.1.9
   H2O + 3-phosphoadenylylsulfate => 2 H+ + Adenosine 3-5-bisphosphate + Sulfate  (cytosol)
   Genes: CP102285_1_2377 or CP102285_1_3039 or CP102285_1_601

13. ATP:CDP phosphotransferase, EC 2.7.4.6
   ATP + CDP <=> ADP + CTP  (cytosol)
   Genes: CP102285_1_1927

14. ATP:IDP phosphotransferase, EC 2.7.4.6
   ATP + IDP <=> ADP + ITP  (cytosol)
   Genes: CP102285_1_1927

15. Inosine 5'-triphosphate pyrophosphohydrolase, EC 3.6.1.23, 3.6.1.9
   H2O + ITP => PPi + 2 H+ + IMP  (cytosol)
   Genes: CP102285_1_2377 or CP102285_1_3039 or CP102285_1_601

16. ATP:dADP phosphotransferase, EC 2.7.4.6
   ATP + dADP <=> ADP + dATP  (cytosol)
   Genes: CP102285_1_1927

17. ATP:dTDP phosphotransferase, EC 2.7.4.6
   ATP + dTDP <=> ADP + TTP  (cytosol)
   Genes: CP102285_1_1927

18. ATP:dCDP phosphotransferase, EC 2.7.4.6
   ATP + dCDP <=> ADP + dCTP  (cytosol)
   Genes: CP102285_1_1927

19. ATP:dUDP phosphotransferase, EC 2.7.4.6
   ATP + dUDP <=> ADP + dUTP  (cytosol)
   Genes: CP102285_1_1927

20. dUTP nucleotidohydrolase, EC 3.6.1.23, 3.6.1.9
   H2O + dUTP => PPi + 2 H+ + dUMP  (cytosol)
   Genes: CP102285_1_2377 or CP102285_1_3039 or CP102285_1_601

21. 5,10-Methylenetetrahydrofolate:dUMP C-methyltransferase, EC 2.1.1.45
   5-10-Methylenetetrahydrofolate + dUMP => Dihydrofolate + dTMP  (cytosol)
   Genes: CP102285_1_3817

22. XTP pyrophosphohydrolase, EC 3.6.1.23, 3.6.1.9
   H2O + XTP => PPi + 2 H+ + XMP  (cytosol)
   Genes: CP102285_1_2377 or CP102285_1_3039 or CP102285_1_601

23. Deamino-NAD+ nucleotidohydrolase, EC 3.6.1.23, 3.6.1.9
   H2O + Deamido-NAD => 2 H+ + AMP + Nicotinate ribonucleotide  (cytosol)
   Genes: CP102285_1_2377 or CP102285_1_3039 or CP102285_1_601

24. Dephospho-CoA nucleotidohydrolase, EC 3.6.1.23, 3.6.1.9
   H2O + Dephospho-CoA => 2 H+ + AMP + Phosphopantetheine  (cytosol)
   Genes: CP102285_1_2377 or CP102285_1_3039 or CP102285_1_601

25. ATP:dIDP phosphotransferase, EC 2.7.4.6
   ATP + dIDP <=> ADP + dITP  (cytosol)
   Genes: CP102285_1_1927

26. 2'-Deoxyinosine-5'-triphosphate pyrophosphohydrolase, EC 3.6.1.23, 3.6.1.9
   H2O + dITP => PPi + 2 H+ + dIMP  (cytosol)
   Genes: CP102285_1_2377 or CP102285_1_3039 or CP102285_1_601

27. Dinucleotide nucleotidohydrolase, EC 3.6.1.23, 3.6.1.9
   H2O + Dinucleotide => 2 Mononucleotide  (cytosol)
   Genes: CP102285_1_2377 or CP102285_1_3039 or CP102285_1_601

28. ATP:deoxynucleoside-phosphate phosphotransferase, EC 2.7.4.25, 2.7.4.14, 2.7.4.13
   ATP + Deoxynucleoside phosphate <=> ADP + Deoxynucleoside diphosphate  (cytosol)

29. inosine triphosphate pyrophosphatase, EC 3.6.1.23, 3.6.1.9
   H2O + 6-Thioinosine-5'-triphosphate => PPi + H+ + 6-Thioinosine 5'-monophosphate  (cytosol)
   Genes: CP102285_1_2377 or CP102285_1_3039 or CP102285_1_601

30. 2'-Deoxyguanosine 5'-triphosphate diphosphohydrolase, EC 3.6.1.23, 3.6.1.9
   H2O + dGTP => PPi + 2 H+ + dGMP  (cytosol)
   Genes: CP102285_1_2377 or CP102285_1_3039 or CP102285_1_601

31. ATP:(d)GMP phosphotransferase, EC 2.7.4.8
   H+ + ATP + dGMP <=> ADP + dGDP  (cytosol)

32. ATP:dGDP phosphotransferase, EC 2.7.4.6
   ATP + dGDP <=> ADP + dGTP  (cytosol)
   Genes: CP102285_1_1927

Subsystem: pyrimidine deoxyribonucleotides de novo biosynthesis I